One subsystem of KBase model GCF_000015505.1, a genome-scale metabolic model of Polaromonas naphthalenivorans CJ2: 12 reactions and 10 genes.
The model file names no subsystems; reactions are grouped by the subsystem or pathway that their identifiers have in BiGG, VMH, KEGG or MetaCyc, so a group may be only a fragment of its pathway.

1. dimethyallyl diphosphate:NADP+ oxidoreductase, EC 1.17.1.2
   NADPH + H+ + 1-Hydroxy-2-methyl-2-butenyl 4-diphosphate => H2O + NADP + DMAPP  (cytosol)
   Genes: PNAP_RS16670

2. Dimethylallyl-diphosphate:isopentenyl-diphosphate, EC 2.5.1.1
   Isopentenyldiphosphate + DMAPP => PPi + H+ + Geranyldiphosphate  (cytosol)
   Genes: PNAP_RS03725 and PNAP_RS20815 and PNAP_RS07495

3. Geranyl-diphosphate:isopentenyl-diphosphate geranyltrans-transferase, EC 2.5.1.10
   Isopentenyldiphosphate + Geranyldiphosphate => PPi + H+ + Farnesyldiphosphate  (cytosol)
   Genes: PNAP_RS03725 and PNAP_RS20815 and PNAP_RS07495

4. trans,trans-Farnesyl-diphosphate:isopentenyl-diphosphate farnesyltranstransferase, EC 2.5.1.29
   Isopentenyldiphosphate + Farnesyldiphosphate => PPi + H+ + Geranylgeranyl diphosphate  (cytosol)
   Genes: PNAP_RS03725 and PNAP_RS20815

5. Undecaprenyl diphosphate synthase, EC 2.5.1.31
   8 Isopentenyldiphosphate + Farnesyldiphosphate <=> 8 PPi + 8 H+ + Bactoprenyl diphosphate  (cytosol)
   Genes: PNAP_RS08820 and PNAP_RS15935

6. 1-Deoxy-D-xylulose-5-phosphate isomeroreductase, EC 1.1.1.267
   NADP + 2-C-methyl-D-erythritol4-phosphate <=> NADPH + H+ + 1-deoxy-D-xylulose5-phosphate  (cytosol)
   Genes: PNAP_RS08830

7. 1-hydroxy-2-methyl-2-(E)-butenyl 4-diphosphate reductase (dmpp), EC 1.17.1.2
   NADH + H+ + 1-Hydroxy-2-methyl-2-butenyl 4-diphosphate => H2O + NAD + DMAPP  (cytosol)
   Genes: PNAP_RS16670

8. isopentenyl-diphosphate:NAD+ oxidoreductase, EC 1.17.1.2
   NADH + H+ + 1-Hydroxy-2-methyl-2-butenyl 4-diphosphate => H2O + NAD + Isopentenyldiphosphate  (cytosol)
   Genes: PNAP_RS16670

9. CTP: 2-C-Methyl-D-erythritol 4-phosphate cytidylyltransferase, EC 2.7.7.60
   CTP + 2-C-methyl-D-erythritol4-phosphate <=> PPi + 4--cytidine5-diphospho-2-C-methyl-D-erythritol  (cytosol)
   Genes: PNAP_RS12740

10. ATP:4-(Cytidine 5'-diphospho)-2-C-methyl-D-erythritol 2-phosphotransferase, EC 2.7.1.148
   ATP + 4--cytidine5-diphospho-2-C-methyl-D-erythritol <=> ADP + H+ + 2-phospho-4--cytidine5-diphospho-2-C-methyl-D-erythritol  (cytosol)
   Genes: PNAP_RS04480

11. 2-Phospho-4-(cytidine 5'-diphospho)-2-C-methyl-D-erythritol CMP-lyase (cyclizing), EC 4.6.1.12
   2-phospho-4--cytidine5-diphospho-2-C-methyl-D-erythritol <=> CMP + 2-C-methyl-D-erythritol2-4-cyclodiphosphate  (cytosol)
   Genes: PNAP_RS12735

12. isopentenyl-diphosphate:NAD(P)+ oxidoreductase, EC 1.17.1.2
   NADPH + H+ + 1-Hydroxy-2-methyl-2-butenyl 4-diphosphate => H2O + NADP + Isopentenyldiphosphate  (cytosol)
   Genes: PNAP_RS16670

Subsystem: Terpenoid backbone biosynthesis